AGORA2 Bacteroides vulgatus ERR1022458: Bile acid metabolism
Organism: Bacteroides vulgatus ERR1022458
3 reactions.

1. 7-alpha-hydroxysteroid dehydrogenase (7AHSDH)
   Cholate + NAD+ <-> 3alpha,12alpha-Dihydroxy-7-oxo-5beta-cholanate + H+ + NADH  (cytosol)

2. 7-alpha hydroxysteroid dehydrogenase, NAD+ dependent, cholate specific, periplasmatic (7AHSDHepp)
   Cholate [periplasm] + NAD+ [cytosol] <-> 3alpha,12alpha-Dihydroxy-7-oxo-5beta-cholanate [periplasm] + H+ [cytosol] + NADH [cytosol]

3. 7-alpha hydroxysteroid dehydrogenase, NAD+ dependent, chenodeoxycholate specific, periplasmatic (CDCA7aHSDHepp)
   chenodeoxycholate [periplasm] + NAD+ [cytosol] <-> 7-Dehydrochenodeoxycholate [periplasm] + H+ [cytosol] + NADH [cytosol]